AAA028I14_SEED_model (celawson87/reverseEcology): Nicotinate and nicotinamide metabolism
Organism: an organism or community that the file does not name
5 reactions and 3 genes.
The model file names no subsystems; reactions are grouped by the subsystem or pathway that their identifiers have in BiGG, VMH, KEGG or MetaCyc, so a group may be only a fragment of its pathway.

- ATP + NH3 + Deamido-NAD → AMP + NAD + PPi in the cytosol_0. Deamino-NAD+:ammonia ligase (AMP-forming) (EC 6.3.1.5), encoded by AAA028I14_CDS_43.
- H2O + Nicotinate ribonucleotide → Nicotinate D-ribonucleoside + H+ + Phosphate in the cytosol_0. Nicotinate D-ribonucleotide phosphohydrolase (EC 3.1.3.5), encoded by AAA028I14_CDS_211.
- Nicotinamide ribonucleotide + H2O → H+ + Phosphate + N-Ribosylnicotinamide in the cytosol_0. Nicotinamide ribonucleotide phosphohydrolase (EC 3.1.3.5), encoded by AAA028I14_CDS_211.
- ATP + NAD ⇌ NADP + ADP in the cytosol_0. ATP:NAD+ 2'-phosphotransferase (EC 2.7.1.23), encoded by AAA028I14_CDS_778.
- ATP + H2O + Deamido-NAD + L-Glutamine → AMP + NAD + PPi + L-Glutamate in the cytosol_0. Deamido-NAD+:L-glutamine amido-ligase (AMP-forming) (EC 6.3.5.1), encoded by AAA028I14_CDS_43.